Cardiolipin Biosynthesis CL(22:5(7Z,10Z,13Z,16Z,19Z)/20:5(5Z,8Z,11Z,14Z,17Z)/22:5(4Z,7Z,10Z,13Z,16Z)/18:2(9Z,12Z)) (SMP0252610)

Organism: Homo sapiens
Category: Metabolite Pathway / Metabolic

Description
Cardiolipin (CL) is an important component of the inner mitochondrial membrane where it constitutes about 20% of the total lipid composition. It is essential for the optimal function of numerous enzymes that are involved in mitochondrial energy metabolism (Wikipedia). Cardiolipin biosynthesis occurs mainly in the mitochondria, but there also exists an alternative synthesis route for CDP-diacylglycerol that takes place in the endoplasmic reticulum. This second route may supplement this pathway. All membrane-localized enzymes are coloured dark green in the image. First, dihydroxyacetone phosphate (or glycerone phosphate) from glycolysis is used by the cytosolic enzyme glycerol-3-phosphate dehydrogenase [NAD(+)] to synthesize sn-glycerol 3-phosphate. Second, the mitochondrial outer membrane enzyme glycerol-3-phosphate acyltransferase esterifies an acyl-group to the sn-1 position of sn-glycerol 3-phosphate to form 1-acyl-sn-glycerol 3-phosphate (lysophosphatidic acid or LPA). Third, the enzyme 1-acyl-sn-glycerol-3-phosphate acyltransferase converts LPA into phosphatidic acid (PA or 1,2-diacyl-sn-glycerol 3-phosphate) by esterifying an acyl-group to the sn-2 position of the glycerol backbone. PA is then transferred to the inner mitochondrial membrane to continue cardiolipin synthesis. Fourth, magnesium-dependent phosphatidate cytidylyltransferase catalyzes the conversion of PA into CDP-diacylglycerol. Fifth, CDP-diacylglycerol--glycerol-3-phosphate 3-phosphatidyltransferase synthesizes phosphatidylglycerophosphate (PGP). Sixth, phosphatidylglycerophosphatase and protein-tyrosine phosphatase dephosphorylates PGP to form phosphatidylglycerol (PG). Last, cardiolipin synthase catalyzes the synthesis of cardiolipin by transferring a phosphatidyl group from a second CDP-diacylglycerol to PG. It requires a divalent metal cation cofactor.

Reactions among these elements
1. Dihydroxyacetone phosphate + NADH => Glycerol 3-phosphate + NAD; enzyme: Glycerol-3-phosphate dehydrogenase [NAD(+)], cytoplasmic (GPD1)
2. Clupanodonoyl-CoA + Glycerol 3-phosphate => Coenzyme A + LysoPA(22:5(7Z,10Z,13Z,16Z,19Z)/0:0); enzyme: Glycerol-3-phosphate acyltransferase (GPAM)

Proteins
Glycerol-3-phosphate dehydrogenase [NAD(+)], cytoplasmic (GPD1, P21695); 1-Acyl-sn-glycerol-3-phosphate acyltransferase epsilon (AGPAT5, Q9NUQ2); Phosphatidate cytidylyltransferase 2 (CDS2, O95674); CDP-diacylglycerol--glycerol-3-phosphate 3-phosphatidyltransferase, mitochondrial (PGS1, Q32NB8); Phosphatidylglycerophosphatase and protein-tyrosine phosphatase 1 (PTPMT1, Q8WUK0); Cardiolipin synthase (CRLS1, Q9UJA2); Glycerol-3-phosphate acyltransferase

Genes in the diagram
GPAM

Metabolites
CDP-DG(22:5(4Z,7Z,10Z,13Z,16Z)/18:2(9Z,12Z)); Clupanodonoyl-CoA; Coenzyme A; Cytidine monophosphate; Cytidine triphosphate; Dihydroxyacetone phosphate; Eicosapentaenoyl-CoA; Glycerol 3-phosphate; Hydrogen Ion; LysoPA(22:5(7Z,10Z,13Z,16Z,19Z)/0:0); NAD; NADH; PA(22:5(7Z,10Z,13Z,16Z,19Z)/20:5(5Z,8Z,11Z,14Z,17Z)); PG(16:0/16:0); Phosphate; Pyrophosphate; Water

References
PMID 16678169, PMID 21173190, PMID 22409430, PMID 16460752, PMID 24549054, PMID 7772607, PMID 14702039, PMID 17974005